Squalene and cholesterol synthesis in Staphylococcus aureus M0045
Subsystem of AGORA2 Staphylococcus aureus M0045, a genome-scale metabolic model of Staphylococcus aureus M0045, version 2.01. It holds 5 reactions and 5 genes.

1. Hydroxymethylglutaryl CoA synthase, EC 2.3.3.10
   CoA + H+ + Hydroxymethylglutaryl-CoA <=> Acetoacetyl-CoA + Acetyl-CoA + H2O  (cytosol)
   Genes: SWI_RS08650
   MetaNetX MNXR100660

2. Mevalonate Kinase (ATP) Cytosol
   ATP + (R)-mevalonate => (R)-5-phosphonatomevalonate(3-) + ADP + H+  (cytosol)
   Genes: SWI_RS12255
   MetaNetX MNXR3507

3. Phosphomevalonate Kinase, Cytosol
   (R)-5-phosphonatomevalonate(3-) + ATP => (R)-5-Diphosphomevalonate + ADP  (cytosol)
   Genes: SWI_RS12265
   MetaNetX MNXR69766

4. Diphosphomevalonate Decarboxylase, Cytosol
   (R)-5-Diphosphomevalonate + ATP => ADP + CO2 + Isopentenyl diphosphate + phosphate  (cytosol)
   Genes: SWI_RS12260
   MetaNetX MNXR68753

5. Isopentenyl-Diphosphate D-Isomerase, EC 5.3.3.2
   Isopentenyl diphosphate <=> Dimethylallyl diphosphate  (cytosol)
   Genes: SWI_RS07670
   Rhea 23287; KEGG R01123; MetaNetX MNXR100796

Genes: SWI_RS12260, SWI_RS08650, SWI_RS07670, SWI_RS12255, SWI_RS12265